m9-EX_glc__D_e:10.0-EX_thr__L_e:6.67Context_Model (extrevaro/e-merlin): Threonine and Lysine Metabolism
Organism: Escherichia coli str. K-12 substr. MG1655
14 reactions and 15 genes.
The model file names no subsystems; reactions are grouped by the subsystem or pathway that their identifiers have in BiGG, VMH, KEGG or MetaCyc, so a group may be only a fragment of its pathway.

1. Aspartate kinase, EC 2.7.2.4
   L-Aspartate + ATP C10H12N5O13P3 <=> 4-Phospho-L-aspartate + ADP C10H12N5O10P2  (cytosol)
   Genes: thrA or metL or lysC

2. Aspartate-semialdehyde dehydrogenase, EC 1.2.1.11
   L-Aspartate 4-semialdehyde + NADP+ + Phosphate <=> 4-Phospho-L-aspartate + H+ + NADPH  (cytosol)
   Genes: asd

3. L-2-amino-3-oxobutanoate decarboxylation (spontaneous), EC 1.1.1.381
   L-2-Amino-3-oxobutanoate + H+ => Aminoacetone + CO2  (cytosol)
   Genes: none (spontaneous)

4. Aminopropanol dehydrogenase reversible, EC 1.1.1.75, 2.3.1.37
   Aminoacetone + H+ + NADH <=> 1-Aminopropan-2-ol + NAD+  (cytosol)
   Genes: gldA

5. Homoserine dehydrogenase (NADPH), EC 1.1.1.3
   L-Homoserine + NADP+ <=> L-Aspartate 4-semialdehyde + H+ + NADPH  (cytosol)
   Genes: thrA or metL

6. Dihydrodipicolinate synthase
   L-Aspartate 4-semialdehyde + Pyruvate => 2,3-Dihydrodipicolinate + 2 H2O + H+  (cytosol)
   Genes: dapA

7. Dihydrodipicolinate reductase (NADPH), EC 1.3.1.26
   2,3-Dihydrodipicolinate + H+ + NADPH => NADP+ + 2,3,4,5-Tetrahydrodipicolinate  (cytosol)
   Genes: dapB

8. Tetrahydrodipicolinate succinylase, EC 2.3.1.117
   H2O + Succinyl-CoA + 2,3,4,5-Tetrahydrodipicolinate => CoA + N-Succinyl-2-L-amino-6-oxoheptanedioate  (cytosol)
   Genes: dapD

9. Succinyldiaminopimelate transaminase, EC 2.6.1.17
   2-Oxoglutarate + N-Succinyl-LL-2,6-diaminoheptanedioate <=> L-Glutamate + N-Succinyl-2-L-amino-6-oxoheptanedioate  (cytosol)
   Genes: argD

10. Succinyl-diaminopimelate desuccinylase, EC 3.5.1.18
   H2O + N-Succinyl-LL-2,6-diaminoheptanedioate => LL-2,6-Diaminoheptanedioate + Succinate  (cytosol)
   Genes: dapE

11. Diaminopimelate epimerase, EC 5.1.1.7
   LL-2,6-Diaminoheptanedioate <=> Meso-2,6-Diaminoheptanedioate  (cytosol)
   Genes: dapF

12. Diaminopimelate decarboxylase, EC 4.1.1.20
   Meso-2,6-Diaminoheptanedioate + H+ => CO2 + L-Lysine  (cytosol)
   Genes: lysA

13. Lysine decarboxylase, EC 4.1.1.18
   H+ + L-Lysine => 1,5-Diaminopentane + CO2  (cytosol)
   Genes: ldcC or cadA

14. Phospho-L-threonine phosphatase (periplasmic), EC 3.1.3
   H2O + L-Threonine O-3-phosphate => Phosphate + L-Threonine  (periplasm)
   Genes: aphA